One subsystem of v4.1.2 (Halion1/dFBA-Y.lipo), a genome-scale metabolic model of Yarrowia lipolytica: 19 reactions and 26 genes.

1. alpha,alpha-trehalase, EC 3.2.1.28
   H2O + trehalose => 2 D-glucose  (vacuole)
   Genes: YALI0E07744g
   Note: Reaction included due to orthology with S. cerevisiae gene, added by getModelFromHomology

2. exo-1,3-beta-glucan glucohydrase, EC 3.2.1.58, 3.2.1.6
   (1-3)-beta-D-glucan + H2O => D-glucose  (extracellular)
   Genes: YALI0B03564g or YALI0B17996g or YALI0F05390g
   Evidence: PMID 8458852
   Note: Reaction included due to orthology and bidirectional BLAST with S. cerevisiae gene, added by getModelFromHomology

3. glucan 1,4-alpha-glucosidase, vacuole, EC 3.2.1.3
   glycogen + H2O => D-glucose  (vacuole)
   Genes: YALI0E05203g
   Evidence: PMID 11486014
   Note: Reaction included due to orthology with S. cerevisiae gene, added by getModelFromHomology

4. hexokinase (D-fructose:ATP), EC 2.7.1.1
   ATP + D-fructose => ADP + D-fructose 6-phosphate + H+  (cytoplasm)
   Genes: YALI0B22308g
   Note: Reaction included due to bidirectional BLAST with S. cerevisiae gene, added by getModelFromHomology

5. glucose-6-phosphate isomerase, EC 5.3.1.9
   D-glucose 6-phosphate <=> D-fructose 6-phosphate  (cytoplasm)
   Genes: YALI0F07711g
   Evidence: PMID 8435847
   Note: Reaction included due to orthology and bidirectional BLAST with S. cerevisiae gene, added by getModelFromHomology

6. hexokinase (D-mannose:ATP), EC 2.7.1.1
   ATP + D-mannose => ADP + D-mannose 6-phosphate + H+  (cytoplasm)
   Genes: YALI0B22308g
   Note: Reaction included due to bidirectional BLAST with S. cerevisiae gene, added by getModelFromHomology

7. phosphopentomutase, EC 5.4.2.2, 5.4.2.7
   alpha-D-ribose 1-phosphate <=> ribose-5-phosphate  (cytoplasm)
   Genes: YALI0E02090g or YALI0E02244g
   Note: Reaction included due to orthology and bidirectional BLAST with S. cerevisiae gene, added by getModelFromHomology

8. sucrose hydrolyzing enxyme, EC 3.2.1.26
   H2O + sucrose => D-fructose + D-glucose  (extracellular)
   Genes: YALI0E26719g
   Note: Reaction included due to orthology and bidirectional BLAST with S. cerevisiae gene, added by getModelFromHomology

9. cellobiose glucohydrolase, EC 3.2.1.21
   H2O + cellobiose => 2 D-glucose  (cytoplasm)
   Genes: YALI0F01672g or YALI0D18381g or YALI0B14289g
   Note: Reaction included from KEGG

10. hexokinase (D-glucose:ATP), EC 2.7.1.1, 2.7.1.2
   ATP + D-glucose => ADP + D-glucose 6-phosphate + H+  (cytoplasm)
   Genes: YALI0B22308g or YALI0E15488g
   Evidence: PMID 6394965
   Note: Reaction included due to bidirectional BLAST with S. cerevisiae gene, added by getModelFromHomology

11. alpha,alpha-trehalose-phosphate synthase (UDP-forming), EC 2.4.1.15, 3.1.3.12
   D-glucose 6-phosphate + UDP-D-glucose => alpha,alpha-trehalose 6-phosphate + H+ + UDP  (cytoplasm)
   Genes: YALI0E14685g and YALI0D14476g and YALI0E31086g
   Evidence: PMID 21623372
   Note: Reaction included due to orthology and bidirectional BLAST with S. cerevisiae gene, added by getModelFromHomology, manual curated grRules

12. trehalose-phosphatase, EC 2.4.1.15, 3.1.3.12
   alpha,alpha-trehalose 6-phosphate + H2O => phosphate + trehalose  (cytoplasm)
   Genes: YALI0E14685g and YALI0D14476g and YALI0E31086g
   Evidence: PMID 21623372
   Note: Reaction included due to orthology and bidirectional BLAST with S. cerevisiae gene, added by getModelFromHomology, manual curated grRules

13. alpha,alpha-trehalase, EC 3.2.1.28
   H2O + trehalose => 2 D-glucose  (cytoplasm)
   Genes: YALI0D15598g
   Evidence: PMID 8764988
   Note: Reaction included due to orthology and bidirectional BLAST with S. cerevisiae gene, added by getModelFromHomology

14. phosphoglucomutase, EC 5.4.2.2
   D-glucose 6-phosphate <=> D-glucose 1-phosphate  (cytoplasm)
   Genes: YALI0E02090g
   Evidence: PMID 18042468, 8119301
   Note: Reaction included due to orthology and bidirectional BLAST with S. cerevisiae gene, added by getModelFromHomology

15. UTP-glucose-1-phosphate uridylyltransferase, EC 2.7.7.9
   D-glucose 1-phosphate + H+ + UTP <=> diphosphate + UDP-D-glucose  (cytoplasm)
   Genes: YALI0A02310g
   Evidence: PMID 7588797
   Note: Reaction included due to orthology and bidirectional BLAST with S. cerevisiae gene, added by getModelFromHomology

16. 1,3-beta-glucan synthase, EC 2.4.1.34
   UDP-D-glucose [cytoplasm] => (1-3)-beta-D-glucan [cell envelope] + H+ [cytoplasm] + UDP [cytoplasm]
   Genes: YALI0C01411g or YALI0E21021g
   Evidence: PMID 7649185

17. glycogen (starch) synthase, EC 2.4.1.11, 2.4.1.186
   H2O + UDP-D-glucose => glycogen + H+ + UDP  (cytoplasm)
   Genes: (YALI0C21065g and YALI0F18502g) or (YALI0F08723g and YALI0F18502g)
   Evidence: PMID 8900126
   Note: Reaction included due to orthology and bidirectional BLAST with S. cerevisiae gene, added by getModelFromHomology, manual curated grRules

18. glucan 1,4-alpha-glucosidase, EC 2.4.1.25, 3.2.1.33
   glycogen + H2O => D-glucose  (cytoplasm)
   Genes: YALI0A19074g
   Evidence: PMID 11094287
   Note: Reaction included due to orthology and bidirectional BLAST with S. cerevisiae gene, added by getModelFromHomology

19. glycogen phosphorylase, EC 2.4.1.1
   glycogen + phosphate => D-glucose 1-phosphate  (cytoplasm)
   Genes: YALI0F04169g
   Note: Reaction included due to orthology and bidirectional BLAST with S. cerevisiae gene, added by getModelFromHomology

Genes: YALI0C01411g, YALI0E21021g, YALI0E07744g, YALI0D15598g, YALI0E14685g, YALI0D14476g, YALI0E31086g, YALI0B03564g, YALI0B17996g, YALI0F05390g, YALI0A19074g, YALI0E05203g, YALI0F07711g, YALI0C21065g, YALI0F18502g, YALI0F08723g, YALI0F04169g, YALI0B22308g, YALI0E15488g, YALI0E02090g, YALI0E02244g, YALI0E26719g, YALI0A02310g, YALI0F01672g, YALI0D18381g, YALI0B14289g

Subsystem: Starch and sucrose metabolism